One subsystem of AGORA2 Lactobacillus rhamnosus LRHMDP3, a genome-scale metabolic model of Lactobacillus rhamnosus LRHMDP3, version 2.01: 5 reactions and 9 genes.
Reactions are grouped by the subsystem they have in other AGORA2 strains.

1. Arginase, EC 3.5.3.1
   L-arginine + H2O -> Ornithine + Urea  (cytoplasm)
   Rhea 20572; KEGG R00551; MetaNetX MNXR95945

2. Glycine Amidinotransferase, Cytosolic, EC 2.1.4.1
   L-arginine + Glycine <-> guanidinoacetic acid + Ornithine  (cytoplasm)
   Genes: WP_005714910.1 or LRHMDP3_RS05475 or LRHMDP3_RS07785 or LRHMDP3_RS05555 or WP_005717640.1
   MetaNetX MNXR100312

3. Ornithine Decarboxylase, EC 4.1.1.17
   H+ + Ornithine -> CO2 + Putrescine  (cytoplasm)
   Genes: LRHMDP3_RS12730 or WP_005715500.1 or WP_005716375.1 or LRHMDP3_RS10085
   Rhea 22967; KEGG R00670; MetaNetX MNXR102209

4. Spermidine Synthase, EC 2.5.1.16
   S-Adenosylmethioninamine + Putrescine -> 5-Methylthioadenosine + H+ + Spermidine  (cytoplasm)
   KEGG R01920; MetaNetX MNXR95860

5. L-Glutamate 5-Semialdehyde Dehydratase (Spontaneous)
   L-Glutamate 5-semialdehyde -> 1-Pyrroline-5-carboxylate + H2O + H+  (cytoplasm)
   Rhea 28237; KEGG R03314; MetaNetX MNXR99897

Genes: WP_005714910.1, LRHMDP3_RS05475, LRHMDP3_RS07785, LRHMDP3_RS05555, WP_005717640.1, LRHMDP3_RS12730, WP_005715500.1, WP_005716375.1, LRHMDP3_RS10085

Subsystem: Urea cycle